# Fatty acid metabolism - Marinilongibacter aquaticus
KEGG pathway maqa01212
Organism: Marinilongibacter aquaticus (Prokaryotes > Bacteria > Bacteroidota > Marinilongibacter)
Derived from the reference map by orthology, which does not show that the pathway is active here.
Only part of this genome's gene assignments is listed here.
Class: Pathway map

## Reactions
  Acetyl-[acyl-carrier protein] + Malonyl-[acyl-carrier protein] => Acetoacetyl-[acp]. Acetyl-[acyl-carrier protein] + Malonyl-[acyl-carrier protein] <=> Acetoacetyl-[acp] + CO2 + Acyl-carrier protein (R04355, EC 2.3.1.179). Catalysed by 3-oxoacyl-[acyl-carrier-protein] synthase II: fabF (LAG90_03255), fabF (LAG90_13645).
  Butyryl-[acp] + Malonyl-[acyl-carrier protein] => 3-Oxohexanoyl-[acp]. Butyryl-[acp] + Malonyl-[acyl-carrier protein] <=> 3-Oxohexanoyl-[acp] + CO2 + Acyl-carrier protein (R04952, EC 2.3.1.179). Catalysed by 3-oxoacyl-[acyl-carrier-protein] synthase II: fabF.
  Hexanoyl-[acp] + Malonyl-[acyl-carrier protein] => 3-Oxooctanoyl-[acp]. Hexanoyl-[acp] + Malonyl-[acyl-carrier protein] <=> 3-Oxooctanoyl-[acp] + CO2 + Acyl-carrier protein (R04957, EC 2.3.1.179). Catalysed by 3-oxoacyl-[acyl-carrier-protein] synthase II: fabF.
  Octanoyl-[acp] + Malonyl-[acyl-carrier protein] => 3-Oxodecanoyl-[acp]. Octanoyl-[acp] + Malonyl-[acyl-carrier protein] <=> 3-Oxodecanoyl-[acp] + CO2 + Acyl-carrier protein (R04960, EC 2.3.1.179). Catalysed by 3-oxoacyl-[acyl-carrier-protein] synthase II: fabF.
  Decanoyl-[acp] + Malonyl-[acyl-carrier protein] => 3-Oxododecanoyl-[acp]. Decanoyl-[acp] + Malonyl-[acyl-carrier protein] <=> 3-Oxododecanoyl-[acp] + CO2 + Acyl-carrier protein (R04963, EC 2.3.1.179). Catalysed by 3-oxoacyl-[acyl-carrier-protein] synthase II: fabF.
  Dodecanoyl-[acyl-carrier protein] + Malonyl-[acyl-carrier protein] => 3-Oxotetradecanoyl-[acp]. Dodecanoyl-[acyl-carrier protein] + Malonyl-[acyl-carrier protein] <=> 3-Oxotetradecanoyl-[acp] + CO2 + Acyl-carrier protein (R04726, EC 2.3.1.179). Catalysed by 3-oxoacyl-[acyl-carrier-protein] synthase II: fabF.
  Tetradecanoyl-[acp] + Malonyl-[acyl-carrier protein] => 3-Oxohexadecanoyl-[acp]. Tetradecanoyl-[acp] + Malonyl-[acyl-carrier protein] <=> 3-Oxohexadecanoyl-[acp] + CO2 + Acyl-carrier protein (R04968, EC 2.3.1.179). Catalysed by 3-oxoacyl-[acyl-carrier-protein] synthase II: fabF.
  3-Oxohexanoyl-CoA <=> Butanoyl-CoA + Acetyl-CoA. Acetyl-CoA + Butanoyl-CoA <=> CoA + 3-Oxohexanoyl-CoA (R01177, EC 2.3.1.9). Catalysed by acetyl-CoA C-acetyltransferase: LAG90_07940.
  Acetoacetyl-CoA <=> Acetyl-CoA. 2 Acetyl-CoA <=> CoA + Acetoacetyl-CoA (R00238, EC 2.3.1.9). Catalysed by acetyl-CoA C-acetyltransferase: LAG90_07940.
  Acetyl-CoA => Malonyl-CoA. ATP + Acetyl-CoA + HCO3- <=> ADP + Orthophosphate + Malonyl-CoA (R00742, EC 6.4.1.2). Catalysed by acetyl-CoA carboxylase, biotin carboxylase subunit: accC (LAG90_17085); acetyl-CoA carboxylase carboxyl transferase subunit beta: accD (LAG90_11805); acetyl-CoA carboxylase biotin carboxyl carrier protein: accB (LAG90_17080).
  Malonyl-CoA => Malonyl-[acyl-carrier protein]. Malonyl-CoA + Acyl-carrier protein <=> CoA + Malonyl-[acyl-carrier protein] (R01626, EC 2.3.1.39). Catalysed by [acyl-carrier-protein] S-malonyltransferase: fabD (LAG90_08710).
  Hexadecanoyl-[acp] => 3-Oxostearoyl-[acp]. Hexadecanoyl-[acp] + Malonyl-[acyl-carrier protein] <=> 3-Oxostearoyl-[acp] + Acyl-carrier protein + CO2 (R07762, EC 2.3.1.179). Catalysed by 3-oxoacyl-[acyl-carrier-protein] synthase II: fabF.

## Modules complete in this genome
  Fatty acid biosynthesis, elongation (M00083)
